benzimidazolyl adenosylcobamide biosynthesis from adenosylcobinamide-GDP in an organism or community that the file does not name
Subsystem of output_orthofinder_from_CFT073 (PaulineGHG/aucomana), a genome-scale metabolic model of an organism or community that the file does not name. It holds 3 reactions and 3 genes.

1. Nicotinate-nucleotide--dimethylbenzimidazole phosphoribosyltransferase (RXN-19298)
   β-nicotinate D-ribonucleotide + benzimidazole -> benzimidazole ribotide phosphate + nicotinate + H+  (cytosol)
   Genes: LF82_0336

2. Cobalamin [5'-phosphate] synthase (RXN-19302)
   adenosylcobinamide-GDP + benzimidazole ribotide phosphate -> Coα-[α-(benzimidazolyl)]-Coβ-adenosylcobamide 5'-phosphate + GMP + H+  (cytosol)
   Genes: LF82_0335

3. Alpha-ribazole-5'-phosphate phosphatase (RXN-19326)
   Coα-[α-(benzimidazolyl)]-Coβ-adenosylcobamide 5'-phosphate + H2O -> Coα-[α-(benzimidazolyl)]-Coβ-adenosylcobamide + phosphate  (cytosol)
   Genes: LF82_0334